566.7 (emmamglass/ProbioticsAndWomensHealth): Tyrosine metabolism
Organism: Pseudescherichia vulneris
3 reactions and 13 genes.
The model file names no subsystems; reactions are grouped by the subsystem or pathway that their identifiers have in BiGG, VMH, KEGG or MetaCyc, so a group may be only a fragment of its pathway.
Identifiers like ent:Ent638_1960 are KEGG genes, often of other species, which seem to stand in for this genome's matching genes.

1. 3,4-Dihydroxyphenylglycolaldehyde Reductase (rxn38318_c), EC 1.1.1.1
   3,4-Dihydroxymandelaldehyde + NADH + H+ ⇌ 3,4-Dihydroxyphenylethyleneglycol + NAD  (cytosol)
   Genes: ent:Ent638_1960 or nen:NCHU2750_03280 or trb:HB776_05105 or pek:FFJ24_001340 or gfe:Gferi_05060 or scl:sce0475 or reh:H16_B1699 or cen:LH86_04125 or spq:SPAB_01731 or lax:APT61_09390

2. 3,4-Dihydroxy-L-Phenylalanine:Oxygen 4,5-Oxidoreductase (Recyclizing) (rxn01494_c), EC 1.13.11.-, 1.13.11.29
   L-Dopa + O2 → 4-(L-Alanin-3-yl)-2-hydroxy-cis,cis-muconate 6-semialdehyde + H+  (cytosol)
   Genes: ecan:CWI88_03210 or mtv:RVBD_0781

3. 3-Fumarylpyruvate Fumarylhydrolase (rxn00801_c), EC 3.7.1.-, 3.7.1.20, 3.7.1.5
   3-Fumarylpyruvate + H2O → Pyruvate + H+ + Fumarate  (cytosol)
   Genes: gao:A2G06_03065